One subsystem of output_orthofinder_from_ec042 (PaulineGHG/aucomana), a genome-scale metabolic model of an organism or community that the file does not name: 3 reactions and 3 genes.

- D-glucopyranose 6-phosphate + NADP+ → 6-phospho D-glucono-1,5-lactone + NADPH + H+ in the cytosol. glucose 6-phosphate 1-dehydrogenase, encoded by EcHS_A1944.
- 6-phospho D-glucono-1,5-lactone + H2O → H+ + D-gluconate 6-phosphate in the cytosol. 6-phosphogluconolactonase, encoded by EcHS_A0821.
- D-glucopyranose 6-phosphate ⇌ β-D-fructofuranose 6-phosphate in the cytosol. glucose-6-phosphate isomerase, encoded by EcHS_A4264.

Subsystem: formaldehyde oxidation I